Skeletal Muscle ['T3(81427)'] (ACabbia/tissueModels-distance), a genome-scale metabolic model of an organism or community that the file does not name: subsystems with one or two reactions
The model file names no subsystems; reactions are grouped by the subsystem or pathway that their identifiers have in BiGG, VMH, KEGG or MetaCyc, so a group may be only a fragment of its pathway.

- 2 acetyl-CoA(4-) <=> acetoacetyl-CoA(4-) + coenzyme A(4-) in the cytoplasm. acetyl-CoA C-acetyltransferase (EC 2.3.1.9), encoded by HGNC:94.
- acetyl-CoA(4-) + ATP(4-) + hydrogencarbonate => ADP(3-) + proton + malonyl-CoA(5-) + hydrogenphosphate in the cytoplasm. acetyl-CoA carboxylase (EC 6.4.1.2), encoded by HGNC:84 or HGNC:84 or (HGNC:84 and HGNC:85) or (HGNC:84 and HGNC:85) or HGNC:84 or (HGNC:85 and HGNC:84) or (HGNC:84 and HGNC:85) or HGNC:84 or (HGNC:84 and HGNC:85) or HGNC:84.
Subsystem: Membrane Lipid Metabolism

- aldehydo-N-acetyl-D-glucosamine + ATP(4-) => N-acetyl-D-glucosamine 6-phosphate(2-) + ADP(3-) + proton in the cytoplasm. N-acetylglucosamine kinase (EC 2.7.1.59), encoded by HGNC:17174.
Subsystem: Murein Recycling

- N-acetyl-D-glucosamine 6-phosphate(2-) <=> 2-acetamido-2-deoxy-D-glucopyranose 1-phosphate in the cytoplasm. phosphoacetylglucosamine mutase (EC 5.4.2.3), encoded by HGNC:8907.
- UDP-N-acetyl-alpha-D-glucosamine(2-) <=> UDP-N-acetyl-D-galactosamine(2-) in the cytoplasm. UDP-N-acetylglucosamine 4-epimerase (EC 5.1.3.2, 5.1.3.7), encoded by HGNC:4116.
Subsystem: Aminosugars metabolism

- FMN(3-) + water => hydrogenphosphate + riboflavin in the cytoplasm. acid phosphatase (FMN), encoded by HGNC:122 or HGNC:124 or HGNC:125 or HGNC:29609.
Subsystem: Vitamin B2 metabolism

- 5 proton + 3 NADPH(4-) + 3 dioxygen + ferroheme b => biliverdin(2-) + carbon monoxide + iron(2+) + 3 water + 3 NADP(3-) in the cytoplasm. Heme oxygenase 1 (EC 1.14.99.3), encoded by HGNC:5013 or HGNC:5014.
- biliverdin(2-) + proton + NADPH(4-) => bilirubin(2-) + NADP(3-) in the cytoplasm. Nad(p)h biliverdin reductase (EC 1.3.1.24), encoded by HGNC:1062 or HGNC:1063.
Subsystem: Heme Degradation

- ATP(4-) + ammonium + UTP(4-) => ADP(3-) + CTP(4-) + 2 proton + hydrogenphosphate in the cytoplasm. CTP synthase (NH3) (EC 6.3.4.2), encoded by HGNC:2519 or HGNC:2520.
Subsystem: Nucleotide Metabolism

- L-cysteine + dioxygen => 3-sulfino-L-alanine(1-) + 2 proton in the cytoplasm. cysteine oxidase (EC 1.13.11.20), encoded by HGNC:1795.
- sodium(1+) [cytoplasm] + taurine [cytoplasm] <=> sodium(1+) [peroxisome] + taurine [peroxisome]. taurine transport (sodium symport) (cytosol to peroxisome), encoded by HGNC:11052.
Subsystem: Taurine and hypotaurine metabolism

- dehydroascorbide(1-) + proton + NADPH(4-) => L-ascorbate + NADP(3-) in the cytoplasm. dehydroascorbate reductase, encoded by HGNC:16065 or HGNC:4330 or HGNC:13312.
- dehydroascorbide(1-) + 2 glutathionate(1-) => L-ascorbate + glutathione disulfide(2-) in the cytoplasm. Glutathione dehydrogenase (dehydroascorbate reductase) (EC 1.8.5.1), encoded by HGNC:4330 or HGNC:16065 or HGNC:16065.
Subsystem: Ascorbate and aldarate metabolism

- 4a-hydroxytetrahydrobiopterin => 6,7-dihydrobiopterin + water in the cytoplasm. Tetrahydrobiopterin-4a-carbinolamine dehydratase, encoded by HGNC:8646.
- 6,7-dihydrobiopterin + proton + NADH(2-) => NAD(1-) + 5,6,7,8-tetrahydrobiopterin in the cytoplasm. 6,7-dihydropteridine reductase (EC 1.5.1.34), encoded by HGNC:9752.
Subsystem: Tetrahydrobiopterin

- 2-trans,6-trans-farnesyl diphosphate(3-) + 7 isopentenyl diphosphate(3-) => all trans Decaprenyl diphosphate + 7 diphosphate(3-) in the cytoplasm. decaprenyl synthase (EC 2.5.1.91), no gene assigned.
Subsystem: Polyprenyl Metabolism

- formate + NAD(1-) => carbon dioxide + NADH(2-) in the cytoplasm. formate dehydrogenase (EC 1.2.1.2), encoded by HGNC:3978.
Subsystem: Methane metabolism

- L-glutamic 5-semialdehyde => 1-pyrroline-5-carboxylate + water + proton in the mitochondrion. L-glutamate 5-semialdehyde dehydratase, reversible, mitochondrial, no gene assigned.
Subsystem: Proline Metabolism

- L-serine + (6S)-5,6,7,8-tetrahydrofolate(2-) <=> glycine + water + (6R)-5,10-methylenetetrahydrofolate(2-) in the cytoplasm. glycine hydroxymethyltransferase, reversible (EC 2.1.2.1), encoded by HGNC:10850.
Subsystem: Glycine and Serine Metabolism

- glyoxylate + proton + NADPH(4-) => glycolate + NADP(3-) in the cytoplasm. Glycolate dehydrogenase (NADP) (EC 1.1.1.79), encoded by HGNC:4570.
Subsystem: Glyoxylate Metabolism

- carbon dioxide + water <=> proton + hydrogencarbonate in the cytoplasm. carboxylic acid dissociation, encoded by HGNC:1368 or HGNC:1371 or HGNC:1372 or HGNC:1373 or HGNC:1374 or HGNC:1375 or HGNC:1380 or HGNC:1381 or HGNC:1383 or HGNC:14914.
Subsystem: Nitrogen metabolism

- coenzyme A(4-) + GTP(4-) + itaconate(2-) <=> GDP(3-) + itaconyl-CoA(5-) + hydrogenphosphate in the mitochondrion. Itaconate--CoA ligase (GDP-forming), mitochondrial (EC 6.2.1.4), encoded by HGNC:11449 and HGNC:11450.
- ATP(4-) + coenzyme A(4-) + itaconate(2-) <=> ADP(3-) + itaconyl-CoA(5-) + hydrogenphosphate in the mitochondrion. Itaconate--CoA ligase (ADP-forming), mitochondrial (EC 6.2.1.5), encoded by HGNC:11448 and HGNC:11449.
Subsystem: C5-Branched dibasic acid metabolism

- (S)-malate(2-) + NADP(3-) => carbon dioxide + NADPH(4-) + pyruvate in the cytoplasm. malic enzyme (NADP) (EC 1.1.1.40), encoded by HGNC:6983.
- water + diphosphate(3-) => proton + 2 hydrogenphosphate in the cytoplasm. inorganic diphosphatase (EC 3.6.1.1), encoded by HGNC:30042 or HGNC:9226.
Subsystem: Anaplerotic Reactions

- 5-methyltetrahydrofolate(2-) + L-homocysteine => proton + L-methionine + (6S)-5,6,7,8-tetrahydrofolate(2-) in the cytoplasm. methionine synthase (EC 2.1.1.13), encoded by HGNC:7468.
- ATP(4-) + water + L-methionine => S-adenosyl-L-methionine + hydrogenphosphate + diphosphate(3-) in the cytoplasm. methionine adenosyltransferase (EC 2.5.1.6), encoded by HGNC:6903 or (HGNC:6904 and HGNC:6905).
Subsystem: Methionine Metabolism

- dioxygen + L-phenylalanine + 5,6,7,8-tetrahydrobiopterin => 4a-hydroxytetrahydrobiopterin + L-tyrosine in the cytoplasm. L-Phenylalanine,tetrahydrobiopterin:oxygen oxidoreductase (4-hydroxylating), encoded by HGNC:8582.
Subsystem: Tyr, Phe, Trp Biosynthesis

- (R)-4'-phosphonatopantothenate(3-) + ATP(4-) + L-cysteine => N-[(R)-4-phosphonatopantothenoyl]-L-cysteinate(3-) + AMP(2-) + proton + diphosphate(3-) in the cytoplasm. phosphopantothenate-cysteine ligase (EC 6.3.2, 6.3.2.5), encoded by HGNC:25686.
Subsystem: CoA Biosynthesis

- hydrogen peroxide + methanol => formaldehyde + 2 water in the cytoplasm. Peroxidase (multiple substrates) (EC 1.11.1.21, 1.11.1.6, 1.11.1.7), encoded by HGNC:16753 or HGNC:3423.
Subsystem: Redox Metabolism

- cholesta-5,7-dien-3beta-ol <=> Previtamin D3 in the cytoplasm. Previtamin D3 formation, no gene assigned.
- Previtamin D3 <=> calciol in the cytoplasm. Vitamin D3 formation, no gene assigned.
Subsystem: Vitamin D

- calcidiol + proton + NADPH(4-) + dioxygen => (24R)-24,25-dihydroxycalciol + water + NADP(3-) in the cytoplasm. RE2240 (EC 1.14.13.126), no gene assigned.
- calcidiol + proton + NADPH(4-) + dioxygen => calcitriol + water + NADP(3-) in the cytoplasm. 1-alpha hydroxylation of 25-hydroxy vitamin D, encoded by HGNC:2606.
Subsystem: VITAMIN D METABOLISM

- vernolic acid + water <=> 12,13-hydroxyoctadec-9(Z)-enoate in the endoplasmic reticulum. RE3258, encoded by HGNC:3401.
- 9(10)-EpOME + water <=> 9,10-hydroxyoctadec-12(Z)-enoate in the endoplasmic reticulum. RE3259 (EC 3.3.2.-), encoded by HGNC:3401.
Subsystem: LINOLEATE METABOLISM

- water + Leucylleucine <=> 2 L-leucine in the cytoplasm. hydrolysis of Leucylleucine in the small intestine for cellular uptake (EC 3.4.13), encoded by HGNC:18449.
Subsystem: Alternate Carbon and Nitrogen source, Dipeptide Metabolism

- 4 iron(2+) + 4 proton + dioxygen => 4 iron(3+) + 2 water in the cytoplasm. ferroxidase (EC 1.16.3.1), encoded by HGNC:4866.
Subsystem: Porphyrin and chlorophyll metabolism

- hydrogenphosphate [cytoplasm] <=> hydrogenphosphate [peroxisome]. Phosphate transporter, peroxisome, no gene assigned.
Subsystem: Transport, Glycosomal

- proton [cytoplasm] + pyruvate [cytoplasm] <=> proton [peroxisome] + pyruvate [peroxisome]. pyruvate peroxisomal transport via proton symport, encoded by HGNC:10922 or HGNC:10928.
Subsystem: D-Alanine metabolism